filtered-Reactions.tbl (DriesClose/Validation-PaRMMoSaHN): 5-aminoimidazole ribonucleotide biosynthesis I
Organism: an organism or community that the file does not name
5 reactions and 6 genes.

1. 5-phosphoribosylamine:diphosphate phospho-alpha-D-ribosyltransferase (glutamate-amidating), EC 2.4.2.14
   H2O + L-Glutamine + PRPP -> PPi + H+ + L-Glutamate + 5-Phosphoribosylamine  (cytosol)
   Genes: KDHFCO_05105
   KEGG R01072; MetaNetX MNXR100287

2. 5-Phospho-D-ribosylamine:glycine ligase (ADP-forming), EC 6.3.4.13, 6.3.1.3
   ATP + Glycine + 5-Phosphoribosylamine -> Phosphate + H+ + ADP + GAR  (cytosol)
   Genes: KDHFCO_05235
   KEGG R04144; MetaNetX MNXR103139

3. 10-Formyltetrahydrofolate:5'-phosphoribosylglycinamide formyltransferase, EC 2.1.2.2
   10-Formyltetrahydrofolate + GAR <-> H+ + Tetrahydrofolate + N-Formyl-GAR  (cytosol)
   Genes: KDHFCO_05170
   KEGG R04325; MetaNetX MNXR99623

4. 5'-Phosphoribosylformylglycinamide:L-glutamine amido-ligase (ADP-forming), EC 6.3.5.3
   H2O + ATP + L-Glutamine + N-Formyl-GAR -> Phosphate + H+ + ADP + L-Glutamate + 5'-Phosphoribosylformylglycinamidine  (cytosol)
   Genes: KDHFCO_05095 and KDHFCO_05100
   MetaNetX MNXR108904

5. 2-(Formamido)-N1-(5-phosphoribosyl)acetamidine cyclo-ligase (ADP-forming), EC 6.3.3.1
   ATP + 5'-Phosphoribosylformylglycinamidine -> Phosphate + H+ + ADP + AIR  (cytosol)
   Genes: KDHFCO_05165
   MetaNetX MNXR108734

Genes: KDHFCO_05105, KDHFCO_05235, KDHFCO_05165, KDHFCO_05170, KDHFCO_05095, KDHFCO_05100